Nicotinate and nicotinamide metabolism in Methanothrix soehngenii
Subsystem of Methanosaeta_concilii (thepanlab/ProStoichiometric), a genome-scale metabolic model of Methanothrix soehngenii. It holds 3 reactions and 1 gene.
The model file names no subsystems; reactions are grouped by the subsystem or pathway that their identifiers have in BiGG, VMH, KEGG or MetaCyc, so a group may be only a fragment of its pathway.

1. L-aspartate oxidase, EC 1.4.1.21
   L-Aspartate + NAD+ => 2 H+ + Iminoaspartate + NADH  (cytosol)
   Genes: CP002565_1_1014
   Rhea 42440, 42441; KEGG R07410; MetaNetX MNXR96089

2. L-aspartate oxidase, EC 1.4.1.21
   L-Aspartate + NADP+ => 2 H+ + Iminoaspartate + NADPH  (cytosol)
   Genes: CP002565_1_1014
   Rhea 42444, 42445; KEGG R07407; MetaNetX MNXR96090

3. NAPRTase (rev), EC 2.4.2.11
   H+ + Nicotinate + 5-Phospho-alpha-D-ribose 1-diphosphate <=> Nicotinate D-ribonucleotide + Diphosphate  (cytosol)
   Rhea 13393, 13394; MetaNetX MNXR101910